blankName (saracardoso/Metabolic_Models): Thiamine metabolism
Organism: Homo sapiens
6 reactions and 3 genes.

1. MAR08744
   H2O + thiamin-PP => H+ + Pi + thiamin-P  (mitochondria)
   Genes: NTPCR Closed in the default model.

2. MAR04204, EC 2.7.6.2
   ATP + thiamin => AMP + H+ + thiamin-PP  (cytosol)
   Genes: TPK1

3. MAR04206, EC 2.7.6.2
   ATP + thiamin-PP => ADP + thiamin-PPP  (cytosol)
   Genes: TPK1 Closed in the default model.

4. MAR04207, EC 3.6.1.28
   H2O + thiamin-PPP => H+ + Pi + thiamin-PP  (cytosol)
   Genes: THTPA Closed in the default model.

5. MAR04208, EC 3.6.1.15
   H2O + thiamin-PP => H+ + Pi + thiamin-P  (cytosol)
   Genes: NTPCR Closed in the default model.

6. MAR08748
   H2O + thiamin-P => Pi + thiamin  (cytosol) Closed in the default model.